# Novobiocin biosynthesis - Rathayibacter toxicus 70137
KEGG pathway rtx00401
Organism: Rathayibacter toxicus 70137 (Prokaryotes > Bacteria > Actinomycetota > Rathayibacter)
Genes are placed on KEGG's reference pathway by orthology. The organism may not use every step.
Class: Metabolism > Biosynthesis of other secondary metabolites

Reactions:
L-Tyrosine <=> 3-(4-Hydroxyphenyl)pyruvate. L-Tyrosine + 2-Oxoglutarate <=> 3-(4-Hydroxyphenyl)pyruvate + L-Glutamate (R00734, EC 2.6.1.1, 2.6.1.9). Catalysed by aspartate aminotransferase: TI83_09750; histidinol-phosphate aminotransferase: TI83_01580, TI83_04540, TI83_05930.
Prephenate => 3-(4-Hydroxyphenyl)pyruvate. Prephenate + NAD+ <=> 3-(4-Hydroxyphenyl)pyruvate + CO2 + NADH + H+ (R01728, EC 1.3.1.12). Catalysed by prephenate dehydrogenase: TI83_04715.
